AGORA2 Shigella flexneri K 304: Aminosugar metabolism
Organism: Shigella flexneri K 304
13 reactions and 12 genes.

reaction | equation | compartment | EC | gene rule | PMID
ACNML: N-Acetylneuraminate lyase | N-acetylneuraminate => N-acetyl-D-mannosamine + Pyruvate | cytosol | 4.1.3.3 | SFK304_RS19665 | -
AMANK: N-Acetyl-D-Mannosamine Kinase | N-acetyl-D-mannosamine + ATP => N-acetyl-D-mannosamine 6-phosphate(2-) + ADP + H+ | cytosol | 2.7.1.60 | SFK304_RS19650 | -
AMANAPEr: N-acetylmannosamine 6-phosphate epimerase | N-acetyl-D-mannosamine 6-phosphate(2-) <=> N-acetyl-D-glucosamine 6-phosphate(2-) | cytosol | 5.1.3.9 | SFK304_RS19655 | -
AGDC: N-Acetylglucosamine-6-Phosphate Deacetylase | N-acetyl-D-glucosamine 6-phosphate(2-) + H2O => Acetate + D-Glucosamine 6-phosphate | cytosol | 3.5.1.25 | SFK304_RS19185 | -
G6PDA: Glucosamine-6-Phosphate Deaminase | D-Glucosamine 6-phosphate + H2O => D-Fructose 6-phosphate + Ammonium | cytosol | 3.5.99.6 | SFK304_RS03865 | -
GF6PTA: Glutamine-Fructose-6-Phosphate Transaminase | D-Fructose 6-phosphate + L-glutamine => D-Glucosamine 6-phosphate + L-glutamate | cytosol | 2.6.1.16 | 766149.3.4532.peg | -
UAG2EMA: UDP-N-acetyl-D-glucosamine 2-epimerase (Hydrolysis) | H2O + UDP-N-acetyl-alpha-D-glucosamine(2-) <=> N-acetyl-D-mannosamine + H+ + UDP | cytosol | 3.2.1.183, 5.1.3.14, 5.1.3.7 | SFK304_RS21990 | -
UAGDP: UDP-N-Acetylglucosamine Diphosphorylase | N-Acetyl-D-glucosamine 1-phosphate + H+ + UTP => Diphosphate + UDP-N-acetyl-alpha-D-glucosamine(2-) | cytosol | 2.7.7.23 | 766149.3.4531_5_4.peg | -
UAG2E: UDP-N-acetylglucosamine 2-epimerase | UDP-N-acetyl-alpha-D-glucosamine(2-) <=> UDP-N-acetyl-D-mannosamine | cytosol | 5.1.3.14 | SFK304_RS21990 | -
UACMAMO: UDP-N-acetyl-D-mannosamine oxidoreductase | H2O + 2 NAD+ + UDP-N-acetyl-D-mannosamine => 3 H+ + 2 NADH + UDP-N-acetyl-D-mannosaminouronate | cytosol | 1.1.1.336 | SFK304_RS21985 | -
UAG4E: UDP-N-Acetylglucosamine 4-Epimerase | UDP-N-acetyl-alpha-D-glucosamine(2-) <=> UDP-N-acetyl-D-galactosamine(2-) | cytosol | 5.1.3.7 | SFK304_RS03445 or SFK304_RS03445 | -
UAGAAT: UDP-N-acetylglucosamine acyltransferase | (R)-3-Hydroxytetradecanoyl-[acyl-carrier protein] + UDP-N-acetyl-alpha-D-glucosamine(2-) <=> acyl carrier protein + UDP-3-O-(3-hydroxytetradecanoyl)-N-acetylglucosamine | cytosol | 2.3.1.129 | SFK304_RS01440 | -
UAGCVT_r: UDP-N-acetylglucosamine 1-carboxyvinyltransferase (EC 2.5.1.7) | Phosphoenolpyruvate + UDP-N-acetyl-alpha-D-glucosamine(2-) <=> phosphate + UDP-N-acetyl-3-O-(1-carboxyvinyl)-D-glucosamine | cytosol | 2.5.1.7 | SFK304_RS19500 | -